A KEGG organism pathway
Organism: Stutzerimonas stutzeri DSM 10701 (Prokaryotes > Bacteria > other Gammaproteobacteria > Stutzerimonas) (part 5 of 8)
Projected from a reference pathway through KEGG orthologs, so not all of it need apply to this organism.

Reaction sequence 74 (genes listed for only part of it)
Step 1: L-Aspartate <=> 4-Phospho-L-aspartate. Reaction R00480 (PSJM300_01230, PSJM300_06275), as in step 1 of reaction sequence 8.
Step 2: 4-Phospho-L-aspartate <=> L-Aspartate 4-semialdehyde. Reaction R02291 (PSJM300_06985), as in step 2 of reaction sequence 8.
Step 3: L-Aspartate 4-semialdehyde <=> L-Homoserine. Reaction R01773 (PSJM300_04615), as in step 3 of reaction sequence 26. Alternatively: Reaction R01775 (PSJM300_04615), as in step 3 of reaction sequence 26.
Step 4: L-Homoserine <=> O-Succinyl-L-homoserine. Succinyl-CoA + L-Homoserine <=> CoA + O-Succinyl-L-homoserine (R01777, EC 2.3.1.46). Catalysed by homoserine O-acetyltransferase/O-succinyltransferase: metX (PSJM300_01575).
Step 5: O-Succinyl-L-homoserine <=> L-Cystathionine. Reaction R03260. No gene is listed for this step.
Step 6: From the product of step 3: L-Homoserine <=> O-Phospho-L-homoserine. Reaction R01771 (thrH, PSJM300_00680), as in step 4 of reaction sequence 26.
Step 7: O-Phospho-L-homoserine <=> L-Cystathionine. Reaction R13363. No gene is listed for this step.
Step 8: L-Cystathionine <=> L-Homocysteine. Reaction R01286. No gene is listed for this step.
Step 9: L-Homocysteine <=> L-Methionine. 5-Methyltetrahydrofolate + L-Homocysteine <=> Tetrahydrofolate + L-Methionine (R00946, EC 2.1.1.13). Catalysed by 5-methyltetrahydrofolate--homocysteine methyltransferase: metH (PSJM300_08985). Alternatively: 5-Methyltetrahydropteroyltri-L-glutamate + L-Homocysteine <=> Tetrahydropteroyltri-L-glutamate + L-Methionine (R04405, EC 2.1.1.14). Catalysed by 5-methyltetrahydropteroyltriglutamate--homocysteine methyltransferase: PSJM300_05610.

Reaction sequence 75 (genes listed for only part of it)
Step 1: L-Lysine <=> 5-Aminopentanamide. Reaction R00449. No gene is listed for this step.
Step 2: 5-Aminopentanamide <=> 5-Aminopentanoate. Reaction R02273. No gene is listed for this step.
Step 3: 5-Aminopentanoate <=> 5-Oxopentanoate. 5-Aminopentanoate + 2-Oxoglutarate <=> 5-Oxopentanoate + L-Glutamate (R02274, EC 2.6.1.48). Catalysed by 5-aminovalerate/4-aminobutyrate aminotransferase: PSJM300_03350.
Step 4: 5-Oxopentanoate <=> Glutarate. 5-Oxopentanoate + NAD+ + H2O <=> Glutarate + NADH + H+ (R02401, EC 1.2.1.20). Catalysed by succinate-semialdehyde dehydrogenase / glutarate-semialdehyde dehydrogenase: PSJM300_18745.
Step 5: Glutarate + 2-Oxoglutarate <=> (S)-2-Hydroxyglutarate + Succinate. Reaction R12216. No gene is listed for this step.
Step 6: (S)-2-Hydroxyglutarate <=> 2-Oxoglutarate. Reaction R12217. No gene is listed for this step.
Step 7: From the product of step 4: Glutarate <=> Glutaryl-CoA. Glutarate + Succinyl-CoA <=> Glutaryl-CoA + Succinate (R13035, EC 2.8.3.-). Catalysed by glutaryl-CoA transferase: PSJM300_17435.
Step 8: Glutaryl-CoA <=> Crotonoyl-CoA. Glutaryl-CoA + Electron-transferring flavoprotein <=> Crotonoyl-CoA + Reduced electron-transferring flavoprotein + CO2 (R02488, EC 1.3.8.6). Catalysed by glutaryl-CoA dehydrogenase: PSJM300_17440.
Step 9: Crotonoyl-CoA <=> (S)-3-Hydroxybutanoyl-CoA. Reaction R03026 (fadB), as in step 26 of reaction sequence 2.
Step 10: (S)-3-Hydroxybutanoyl-CoA <=> Acetoacetyl-CoA. Reaction R01975 (fadB, PSJM300_18735), as in step 27 of reaction sequence 2.
Step 11: Acetoacetyl-CoA <=> Acetyl-CoA. Reaction R00238 (PSJM300_09940, PSJM300_19085, PSJM300_06545, fadA), as in step 28 of reaction sequence 2.

Reaction sequence 76 (genes listed for only part of it)
Step 1: Sulfur-carrier protein <=> Adenylyl-[sulfur-carrier protein]. Reaction R07459. No gene is listed for this step.
Step 2: Adenylyl-[sulfur-carrier protein] <=> Thiocarboxy-[sulfur-carrier protein]. [Enzyme]-S-sulfanylcysteine + Adenylyl-[sulfur-carrier protein] + Reduced acceptor <=> AMP + Thiocarboxy-[sulfur-carrier protein] + [Enzyme]-cysteine + Acceptor (R07461, EC 2.8.1.4). Catalysed by tRNA uracil 4-sulfurtransferase: PSJM300_17775.
Step 3: New starting compound: Glycine <=> Iminoglycine. Glycine + Oxygen <=> Iminoglycine + Hydrogen peroxide (R07463, EC 1.4.3.19). Catalysed by glycine oxidase: PSJM300_16420.
Step 4: 1-Deoxy-D-xylulose 5-phosphate + Iminoglycine + Thiocarboxy-[sulfur-carrier protein] <=> 2-[(2R,5Z)-2-Carboxy-4-methylthiazol-5(2H)-ylidene]ethyl phosphate. 1-Deoxy-D-xylulose 5-phosphate + Iminoglycine + Thiocarboxy-[sulfur-carrier protein] <=> 2-[(2R,5Z)-2-Carboxy-4-methylthiazol-5(2H)-ylidene]ethyl phosphate + Sulfur-carrier protein + 2 H2O (R10247, EC 2.8.1.10). Catalysed by thiazole synthase: thiG (PSJM300_01535).
Step 5: 2-[(2R,5Z)-2-Carboxy-4-methylthiazol-5(2H)-ylidene]ethyl phosphate <=> 2-(2-Carboxy-4-methylthiazol-5-yl)ethyl phosphate. Reaction R09977. No gene is listed for this step.
Step 6: New starting compound: Aminoimidazole ribotide <=> 4-Amino-2-methyl-5-(phosphooxymethyl)pyrimidine. Aminoimidazole ribotide + S-Adenosyl-L-methionine <=> 4-Amino-2-methyl-5-(phosphooxymethyl)pyrimidine + 5'-Deoxyadenosine + L-Methionine + Formate + CO (R03472, EC 4.1.99.17). Catalysed by phosphomethylpyrimidine synthase: PSJM300_02245.
Step 7: 4-Amino-2-methyl-5-(phosphooxymethyl)pyrimidine <=> 4-Amino-5-hydroxymethyl-2-methylpyrimidine diphosphate. ATP + 4-Amino-2-methyl-5-(phosphooxymethyl)pyrimidine <=> ADP + 4-Amino-5-hydroxymethyl-2-methylpyrimidine diphosphate (R04509, EC 2.7.4.7). Catalysed by hydroxymethylpyrimidine/phosphomethylpyrimidine kinase: PSJM300_02110.
Step 8: 4-Amino-5-hydroxymethyl-2-methylpyrimidine diphosphate + 2-(2-Carboxy-4-methylthiazol-5-yl)ethyl phosphate <=> Thiamin monophosphate. 4-Amino-5-hydroxymethyl-2-methylpyrimidine diphosphate + 2-(2-Carboxy-4-methylthiazol-5-yl)ethyl phosphate <=> Thiamin monophosphate + Diphosphate + CO2 (R10712, EC 2.5.1.3). Catalysed by thiamine-phosphate pyrophosphorylase: thiE (PSJM300_02105).
Step 9: Thiamin monophosphate <=> Thiamin diphosphate. ATP + Thiamin monophosphate <=> ADP + Thiamin diphosphate (R00617, EC 2.7.4.16). Catalysed by thiamine-monophosphate kinase: PSJM300_15935.

Reaction sequence 77
Step 1: L-Glutamine <=> Carbamoyl phosphate. 2 ATP + L-Glutamine + HCO3- + H2O <=> 2 ADP + Orthophosphate + L-Glutamate + Carbamoyl phosphate (R00575, EC 6.3.5.5). Catalysed by carbamoyl-phosphate synthase large subunit: carB (PSJM300_15370); carbamoyl-phosphate synthase small subunit: PSJM300_15375.
Step 2: Carbamoyl phosphate <=> N-Carbamoyl-L-aspartate. Carbamoyl phosphate + L-Aspartate <=> Orthophosphate + N-Carbamoyl-L-aspartate (R01397, EC 2.1.3.2). Catalysed by aspartate carbamoyltransferase catalytic subunit: pyrB (PSJM300_01630).
Step 3: N-Carbamoyl-L-aspartate <=> (S)-Dihydroorotate. (S)-Dihydroorotate + H2O <=> N-Carbamoyl-L-aspartate (R01993, EC 3.5.2.3). Catalysed by dihydroorotase: pyrC (PSJM300_01625), PSJM300_04630.
Step 4: (S)-Dihydroorotate <=> Orotate. (S)-Dihydroorotate + Quinone <=> Orotate + Hydroquinone (R01868, EC 1.3.5.2). Catalysed by dihydroorotate dehydrogenase: PSJM300_08460, PSJM300_11175.
Step 5: Orotate + 5-Phospho-alpha-D-ribose 1-diphosphate <=> Orotidine 5'-phosphate. Orotidine 5'-phosphate + Diphosphate <=> Orotate + 5-Phospho-alpha-D-ribose 1-diphosphate (R01870, EC 2.4.2.10). Catalysed by orotate phosphoribosyltransferase: pyrE (PSJM300_02275).
Step 6: Orotidine 5'-phosphate <=> UMP. Orotidine 5'-phosphate <=> UMP + CO2 (R00965, EC 4.1.1.23). Catalysed by orotidine-5'-phosphate decarboxylase: PSJM300_05790.

Reaction sequence 78 (genes listed for only part of it)
Step 1: L-Leucine <=> 4-Methyl-2-oxopentanoate. L-Leucine + 2-Oxoglutarate <=> 4-Methyl-2-oxopentanoate + L-Glutamate (R01090, EC 2.6.1.42). Catalysed by branched-chain amino acid aminotransferase: PSJM300_02135.
Step 2: 4-Methyl-2-oxopentanoate + Enzyme N6-(lipoyl)lysine => [Dihydrolipoyllysine-residue (2-methylpropanoyl)transferase] S-(3-methylbutanoyl)dihydrolipoyllysine. Reaction R07601 then R07602. No gene is listed for this step.
Step 3: [Dihydrolipoyllysine-residue (2-methylpropanoyl)transferase] S-(3-methylbutanoyl)dihydrolipoyllysine <=> 3-Methylbutanoyl-CoA + Enzyme N6-(dihydrolipoyl)lysine. Reaction R04097. No gene is listed for this step.
Step 4: Enzyme N6-(dihydrolipoyl)lysine <=> Enzyme N6-(lipoyl)lysine. Reaction R07618 (PSJM300_13480), as in step 6 of reaction sequence 3.
Step 5: From the product of step 3: 3-Methylbutanoyl-CoA <=> 3-Methylcrotonyl-CoA. 3-Methylbutanoyl-CoA + FAD <=> 3-Methylcrotonyl-CoA + FADH2 (R04095, EC 1.3.8.4, 1.3.8.7). Catalysed by acyl-CoA dehydrogenase: PSJM300_03100, PSJM300_06610, PSJM300_09375; isovaleryl-CoA dehydrogenase: PSJM300_09950.
Step 6: 3-Methylcrotonyl-CoA <=> 3-Methylglutaconyl-CoA. ATP + 3-Methylcrotonyl-CoA + HCO3- <=> ADP + Orthophosphate + 3-Methylglutaconyl-CoA (R04138, EC 6.4.1.4). Catalysed by 3-methylcrotonyl-CoA carboxylase alpha subunit: PSJM300_09965; 3-methylcrotonyl-CoA carboxylase beta subunit: PSJM300_09955.
Step 7: 3-Methylglutaconyl-CoA <=> (S)-3-Hydroxy-3-methylglutaryl-CoA. (S)-3-Hydroxy-3-methylglutaryl-CoA <=> 3-Methylglutaconyl-CoA + H2O (R02085, EC 4.2.1.18). Catalysed by methylglutaconyl-CoA hydratase: PSJM300_09960.
Step 8: (S)-3-Hydroxy-3-methylglutaryl-CoA <=> Acetoacetate. (S)-3-Hydroxy-3-methylglutaryl-CoA <=> Acetyl-CoA + Acetoacetate (R01360, EC 4.1.3.4). Catalysed by hydroxymethylglutaryl-CoA lyase: PSJM300_06640, PSJM300_09970.

Reaction sequence 79 (genes listed for only part of it)
Step 1: Glycine <=> L-Serine. 5,10-Methylenetetrahydrofolate + Glycine + H2O <=> Tetrahydrofolate + L-Serine (R00945, EC 2.1.2.1). Catalysed by glycine hydroxymethyltransferase: glyA (PSJM300_12225), glyA (PSJM300_16610).
Step 2: L-Serine <=> Hydroxypyruvate. Reaction R00588. No gene is listed for this step.
Step 3: Hydroxypyruvate <=> D-Glycerate. D-Glycerate + NAD+ <=> Hydroxypyruvate + NADH + H+ (R01388, EC 1.1.1.29). Catalysed by glycerate dehydrogenase: PSJM300_15095.
Step 4: D-Glycerate <=> 2-Phospho-D-glycerate. D-Glycerate + ATP <=> 2-Phospho-D-glycerate + ADP (R08572, EC 2.7.1.165). Catalysed by glycerate 2-kinase: PSJM300_07690; glycerate 2-kinase: PSJM300_14445.
Step 5: 2-Phospho-D-glycerate <=> Phosphoenolpyruvate. Reaction R00658 (eno), as in step 2 of reaction sequence 15.
Step 6: Phosphoenolpyruvate <=> Oxaloacetate. Reaction R00345 (PSJM300_13160), as in step 3 of reaction sequence 73.
Step 7: Oxaloacetate <=> (S)-Malate. Reaction R00342. No gene is listed for this step.
Step 8: (S)-Malate <=> L-Malyl-CoA. Reaction R01256. No gene is listed for this step.
Step 9: L-Malyl-CoA <=> Glyoxylate. Reaction R00473. No gene is listed for this step.
Step 10: Glyoxylate <=> Glycine. Reaction R00588. No gene is listed for this step.

Reaction sequence 80 (genes listed for only part of it)
Step 1: Acetyl-CoA + Oxaloacetate <=> Citrate. Reaction R00351 (gltA, PSJM300_11015), as in step 1 of reaction sequence 3.
Step 2: Citrate <=> cis-Aconitate. Reaction R01325 (PSJM300_10960, PSJM300_11965), as in step 2 of reaction sequence 3.
Step 3: cis-Aconitate <=> Isocitrate. Reaction R01900 (PSJM300_10960, PSJM300_11965), as in step 2 of reaction sequence 3.
Step 4: Isocitrate <=> Glyoxylate. Isocitrate <=> Succinate + Glyoxylate (R00479, EC 4.1.3.1). Catalysed by isocitrate/methylisocitrate lyase: PSJM300_11930.
Step 5: Acetyl-CoA + Glyoxylate <=> (S)-Malate. (S)-Malate + CoA <=> Acetyl-CoA + H2O + Glyoxylate (R00472, EC 2.3.3.9). Catalysed by malate synthase: PSJM300_01945, PSJM300_17475.
Step 6: (S)-Malate <=> Oxaloacetate. Reaction R00342. No gene is listed for this step.

Reaction sequence 81 (genes listed for only part of it)
Step 1: D-Glucose 1-phosphate <=> ADP-glucose. Reaction R00948. No gene is listed for this step.
Step 2: ADP-glucose <=> Amylose. ADP-glucose + Amylose <=> ADP + Amylose (R02421, EC 2.4.1.21). Catalysed by starch synthase: glgA (PSJM300_09665).
Step 3: Amylose <=> Starch (R02110, EC 2.4.1.18). Catalysed by 1,4-alpha-glucan branching enzyme: PSJM300_09570.
Step 4: Starch <=> Maltodextrin. Starch + n H2O <=> (n+1) Maltodextrin (R11261, EC 3.2.1.68). Catalysed by isoamylase: PSJM300_09640.
Step 5: Maltodextrin <=> 1-alpha-D-[(1->4)-alpha-D-Glucosyl](n-1)-alpha-D-glucopyranoside (R01824, EC 5.4.99.15). Catalysed by (1->4)-alpha-D-glucan 1-alpha-D-glucosylmutase: PSJM300_09650.
Step 6: 1-alpha-D-[(1->4)-alpha-D-Glucosyl](n-1)-alpha-D-glucopyranoside <=> alpha,alpha-Trehalose. 1-alpha-D-[(1->4)-alpha-D-Glucosyl](n-1)-alpha-D-glucopyranoside + H2O <=> alpha,alpha-Trehalose + Maltodextrin (R11256, EC 3.2.1.141). Catalysed by maltooligosyltrehalose trehalohydrolase: PSJM300_09660.

Reaction sequence 82 (genes listed for only part of it)
Step 1: Sedoheptulose 7-phosphate <=> D-glycero-beta-D-manno-Heptose 7-phosphate (R05645, EC 5.3.1.28). Catalysed by D-sedoheptulose 7-phosphate isomerase: PSJM300_04065.
Step 2: D-glycero-beta-D-manno-Heptose 7-phosphate <=> D-glycero-beta-D-manno-Heptose 1,7-bisphosphate. ATP + D-glycero-beta-D-manno-Heptose 7-phosphate <=> ADP + D-glycero-beta-D-manno-Heptose 1,7-bisphosphate (R05646, EC 2.7.1.167). Catalysed by D-beta-D-heptose 7-phosphate kinase / D-beta-D-heptose 1-phosphate adenosyltransferase: PSJM300_02205.
Step 3: D-glycero-beta-D-manno-Heptose 1,7-bisphosphate <=> D-glycero-beta-D-manno-Heptose 1-phosphate. D-glycero-beta-D-manno-Heptose 1,7-bisphosphate + H2O <=> D-glycero-beta-D-manno-Heptose 1-phosphate + Orthophosphate (R05647, EC 3.1.3.82). Catalysed by D-glycero-D-manno-heptose 1,7-bisphosphate phosphatase: PSJM300_00145.
Step 4: D-glycero-beta-D-manno-Heptose 1-phosphate <=> ADP-D-glycero-beta-D-manno-heptose. ATP + D-glycero-beta-D-manno-Heptose 1-phosphate <=> Diphosphate + ADP-D-glycero-beta-D-manno-heptose (R05644, EC 2.7.7.70). Catalysed by D-beta-D-heptose 7-phosphate kinase / D-beta-D-heptose 1-phosphate adenosyltransferase: PSJM300_02205.
Step 5: ADP-D-glycero-beta-D-manno-heptose <=> ADP-L-glycero-beta-D-manno-heptose. Reaction R05176. No gene is listed for this step.

Reaction sequence 83 (genes listed for only part of it)
Step 1: Xanthine <=> Urate. Reaction R02103 (PSJM300_16660, PSJM300_16665, PSJM300_14265, PSJM300_14270, PSJM300_16670), as in step 7 of reaction sequence 29.
Step 2: Urate <=> 5-Hydroxyisourate. Reaction R02106 or R09514. No gene is listed for this step.
Step 3: 5-Hydroxyisourate <=> 5-Hydroxy-2-oxo-4-ureido-2,5-dihydro-1H-imidazole-5-carboxylate. 5-Hydroxyisourate + H2O <=> 5-Hydroxy-2-oxo-4-ureido-2,5-dihydro-1H-imidazole-5-carboxylate (R06601, EC 3.5.2.17). Catalysed by 5-hydroxyisourate hydrolase: PSJM300_14350.
Step 4: 5-Hydroxy-2-oxo-4-ureido-2,5-dihydro-1H-imidazole-5-carboxylate <=> (S)-Allantoin. 5-Hydroxy-2-oxo-4-ureido-2,5-dihydro-1H-imidazole-5-carboxylate <=> (S)-Allantoin + CO2 (R06604, EC 4.1.1.97). Catalysed by 2-oxo-4-hydroxy-4-carboxy-5-ureidoimidazoline decarboxylase: PSJM300_14360.
Step 5: (S)-Allantoin <=> Allantoate. (S)-Allantoin + H2O <=> Allantoate (R02425, EC 3.5.2.5). Catalysed by allantoinase: PSJM300_14355.
Step 6: Allantoate <=> Urea. Reaction R02422. No gene is listed for this step.

Reaction sequence 84 (genes listed for only part of it)
Step 1: Tetrahydrofolate <=> 5,10-Methylenetetrahydrofolate. Reaction R00945 (glyA), as in step 1 of reaction sequence 79.
Step 2: 5,10-Methylenetetrahydrofolate <=> 5,10-Methenyltetrahydrofolate. 5,10-Methylenetetrahydrofolate + NADP+ <=> 5,10-Methenyltetrahydrofolate + NADPH (R01220, EC 1.5.1.5). Catalysed by methylenetetrahydrofolate dehydrogenase (NADP+) / methenyltetrahydrofolate cyclohydrolase: PSJM300_10885.
Step 3: 5,10-Methenyltetrahydrofolate <=> 10-Formyltetrahydrofolate. 5,10-Methenyltetrahydrofolate + H2O <=> 10-Formyltetrahydrofolate + H+ (R01655, EC 3.5.4.9). Catalysed by methylenetetrahydrofolate dehydrogenase (NADP+) / methenyltetrahydrofolate cyclohydrolase: PSJM300_10885.
Step 4: 10-Formyltetrahydrofolate <=> Tetrahydrofolate. Reaction R00943. No gene is listed for this step.

Reaction sequence 85 (genes listed for only part of it)
Step 1: Pyruvate <=> (R)-2-Methylmalate. Reaction R07399. No gene is listed for this step.
Step 2: (R)-2-Methylmalate <=> 2-Methylmaleate. (R)-2-Methylmalate <=> 2-Methylmaleate + H2O (R03896, EC 4.2.1.35). Catalysed by 3-isopropylmalate/(R)-2-methylmalate dehydratase large subunit: PSJM300_06970; 3-isopropylmalate/(R)-2-methylmalate dehydratase small subunit: PSJM300_06975.
Step 3: 2-Methylmaleate <=> D-erythro-3-Methylmalate. 2-Methylmaleate + H2O <=> D-erythro-3-Methylmalate (R03898, EC 4.2.1.35). Catalysed by 3-isopropylmalate/(R)-2-methylmalate dehydratase large subunit: PSJM300_06970; 3-isopropylmalate/(R)-2-methylmalate dehydratase small subunit: PSJM300_06975.
Step 4: D-erythro-3-Methylmalate <=> 2-Oxobutanoate. 2-Oxobutanoate + CO2 + NADH + H+ <=> D-erythro-3-Methylmalate + NAD+ (R00994, EC 1.1.1.85). Catalysed by 3-isopropylmalate dehydrogenase: PSJM300_06980.

Reaction sequence 86 (genes listed for only part of it)
Step 1: 5-(2-Hydroxyethyl)-4-methylthiazole <=> 4-Methyl-5-(2-phosphooxyethyl)thiazole. Reaction R04448. No gene is listed for this step.
Step 2: New starting compound: 4-Amino-5-hydroxymethyl-2-methylpyrimidine <=> 4-Amino-2-methyl-5-(phosphooxymethyl)pyrimidine. ATP + 4-Amino-5-hydroxymethyl-2-methylpyrimidine <=> ADP + 4-Amino-2-methyl-5-(phosphooxymethyl)pyrimidine (R03471, EC 2.7.1.49). Catalysed by hydroxymethylpyrimidine/phosphomethylpyrimidine kinase: PSJM300_02110.
Step 3: 4-Amino-2-methyl-5-(phosphooxymethyl)pyrimidine <=> 4-Amino-5-hydroxymethyl-2-methylpyrimidine diphosphate. Reaction R04509 (PSJM300_02110), as in step 7 of reaction sequence 76.
Step 4: 4-Amino-5-hydroxymethyl-2-methylpyrimidine diphosphate + 4-Methyl-5-(2-phosphooxyethyl)thiazole <=> Thiamin monophosphate. 4-Amino-5-hydroxymethyl-2-methylpyrimidine diphosphate + 4-Methyl-5-(2-phosphooxyethyl)thiazole <=> Diphosphate + Thiamin monophosphate (R03223, EC 2.5.1.3). Catalysed by thiamine-phosphate pyrophosphorylase: thiE.

Reaction sequence 87 (genes listed for only part of it)
Step 1: S,S-Dimethyl-beta-propiothetin <=> Dimethyl sulfide + 3-Hydroxypropanoate. Reaction R13452. No gene is listed for this step.
Step 2: 3-Hydroxypropanoate <=> 3-Oxopropanoate (R13457). Catalysed by 3-hydroxypropionate dehydrogenase: PSJM300_02390.
Step 3: 3-Oxopropanoate <=> Acetyl-CoA. 3-Oxopropanoate + CoA + NAD+ <=> Acetyl-CoA + CO2 + NADH + H+ (R00705, EC 1.2.1.18, 1.2.1.27). Catalysed by malonate-semialdehyde dehydrogenase (acetylating) / methylmalonate-semialdehyde dehydrogenase: PSJM300_02395, PSJM300_09915. Alternatively: 3-Oxopropanoate + CoA + NADP+ <=> Acetyl-CoA + CO2 + NADPH + H+ (R00706, EC 1.2.1.18). Catalysed by malonate-semialdehyde dehydrogenase (acetylating) / methylmalonate-semialdehyde dehydrogenase: PSJM300_02395, PSJM300_09915.

Reaction sequence 88 (genes listed for only part of it)
Step 1: L-Methionine <=> S-Adenosyl-L-methionine. Orthophosphate + Diphosphate + S-Adenosyl-L-methionine <=> ATP + L-Methionine + H2O (R00177, EC 2.5.1.6). Catalysed by S-adenosylmethionine synthetase: PSJM300_01795.
Step 2: S-Adenosyl-L-methionine <=> S-Adenosyl-L-homocysteine. Reaction R04858. No gene is listed for this step.
Step 3: S-Adenosyl-L-homocysteine <=> L-Homocysteine. S-Adenosyl-L-homocysteine + H2O <=> Adenosine + L-Homocysteine (R00192, EC 3.13.2.1). Catalysed by adenosylhomocysteinase: PSJM300_01745.
Step 4: L-Serine + L-Homocysteine <=> L-Cystathionine. Reaction R01290. No gene is listed for this step.

Reaction sequence 89 (genes listed for only part of it)
Step 1: L-Arginine <=> Agmatine. L-Arginine <=> Agmatine + CO2 (R00566, EC 4.1.1.19). Catalysed by arginine decarboxylase: PSJM300_10205; arginine decarboxylase: PSJM300_16410.
Step 2: Agmatine <=> Putrescine. Reaction R01157. No gene is listed for this step.
Step 3: New starting compound: S-Adenosyl-L-methionine <=> S-Adenosylmethioninamine. Reaction R00178. No gene is listed for this step.
Step 4: S-Adenosylmethioninamine + Putrescine <=> Spermidine. S-Adenosylmethioninamine + Putrescine <=> 5'-Methylthioadenosine + Spermidine (R01920, EC 2.5.1.16). Catalysed by spermidine synthase: PSJM300_11305.

Reaction sequence 90
Step 1: Starch <=> D-Glucose 1-phosphate. Starch + Orthophosphate <=> Amylose + D-Glucose 1-phosphate (R02111, EC 2.4.1.1). Catalysed by glycogen phosphorylase: PSJM300_17980; 4-alpha-glucanotransferase: PSJM300_09655.
Step 2: D-Glucose 1-phosphate <=> D-Glucose 6-phosphate (R08639, EC 5.4.2.2). Catalysed by phosphoglucomutase: PSJM300_10005; phosphomannomutase / phosphoglucomutase: PSJM300_02290.

Reaction sequence 91 (genes listed for only part of it)
Step 1: Sedoheptulose 7-phosphate <=> D-glycero-alpha-D-manno-Heptose 7-phosphate (R09769, EC 5.3.1.28). Catalysed by D-sedoheptulose 7-phosphate isomerase: PSJM300_04065.
Step 2: D-glycero-alpha-D-manno-Heptose 7-phosphate <=> D-glycero-alpha-D-manno-Heptose 1,7-bisphosphate. Reaction R09770. No gene is listed for this step.
Step 3: D-glycero-alpha-D-manno-Heptose 1,7-bisphosphate <=> D-glycero-alpha-D-manno-Heptose 1-phosphate. D-glycero-alpha-D-manno-Heptose 1,7-bisphosphate + H2O <=> D-glycero-alpha-D-manno-Heptose 1-phosphate + Orthophosphate (R09771, EC 3.1.3.83). Catalysed by D-glycero-D-manno-heptose 1,7-bisphosphate phosphatase: PSJM300_00145.
Step 4: D-glycero-alpha-D-manno-Heptose 1-phosphate <=> GDP-D-glycero-alpha-D-manno-heptose. Reaction R09772. No gene is listed for this step.

Further reactions
- 3-Hydroxypropionyl-CoA <=> Propenoyl-CoA. 3-Hydroxypropionyl-CoA <=> Propenoyl-CoA + H2O (R03045, EC 4.2.1.17). Catalysed by 3-hydroxyacyl-CoA dehydrogenase / enoyl-CoA hydratase / 3-hydroxybutyryl-CoA epimerase / enoyl-CoA isomerase: fadB.
- Propenoyl-CoA <=> Propanoyl-CoA. Propanoyl-CoA + NADP+ <=> Propenoyl-CoA + NADPH + H+ (R00919, EC 1.3.1.-). Catalysed by acrylyl-CoA reductase (NADPH): PSJM300_10150.
- (3S)-Citramalyl-CoA <=> Acetyl-CoA + Pyruvate (R00237, EC 4.1.3.25). Catalysed by (S)-citramalyl-CoA lyase: PSJM300_06630.
- 3-Oxo-OPC8-CoA <=> OPC6-CoA. OPC6-CoA + Acetyl-CoA <=> CoA + 3-Oxo-OPC8-CoA (R07891, EC 2.3.1.16). Catalysed by acetyl-CoA acyltransferase: PSJM300_06545, fadA.
- 3-Oxo-OPC6-CoA <=> OPC4-CoA. OPC4-CoA + Acetyl-CoA <=> CoA + 3-Oxo-OPC6-CoA (R07895, EC 2.3.1.16). Catalysed by acetyl-CoA acyltransferase: PSJM300_06545, fadA.
- 3-Oxo-OPC4-CoA <=> (+)-7-Isojasmonic acid CoA. (+)-7-Isojasmonic acid CoA + Acetyl-CoA <=> CoA + 3-Oxo-OPC4-CoA (R07899, EC 2.3.1.16). Catalysed by acetyl-CoA acyltransferase: PSJM300_06545, fadA.
- (R)-3-Hydroxybutanoyl-CoA <=> Crotonoyl-CoA. (R)-3-Hydroxybutanoyl-CoA <=> Crotonoyl-CoA + H2O (R03027, EC 4.2.1.55). Catalysed by 3-hydroxybutyryl-CoA dehydratase: PSJM300_05065.
- 2-Oxoglutarate <=> L-Glutamate. L-Glutamate + NADP+ + H2O <=> 2-Oxoglutarate + Ammonia + NADPH + H+ (R00248, EC 1.4.1.13, 1.4.1.4). Catalysed by glutamate dehydrogenase (NADP+): PSJM300_16630; glutamate synthase (NADPH) large chain: gltB (PSJM300_02745); glutamate synthase (NADPH) small chain: gltD (PSJM300_02750).
- D-Erythrose 4-phosphate + Glycerone phosphate <=> Sedoheptulose 1,7-bisphosphate. Sedoheptulose 1,7-bisphosphate <=> Glycerone phosphate + D-Erythrose 4-phosphate (R01829, EC 4.1.2.13). Catalysed by fructose-bisphosphate aldolase, class II: PSJM300_01845.
- 5'-Methylthioadenosine <=> S-Methyl-5-thio-D-ribose 1-phosphate. 5'-Methylthioadenosine + Orthophosphate <=> Adenine + S-Methyl-5-thio-D-ribose 1-phosphate (R01402, EC 2.4.2.28). Catalysed by purine-nucleoside/S-methyl-5'-thioadenosine phosphorylase / adenosine deaminase: PSJM300_02985.
- S-Methyl-5-thio-D-ribose 1-phosphate <=> S-Methyl-5-thio-D-ribulose 1-phosphate (R04420, EC 5.3.1.23). Catalysed by methylthioribose-1-phosphate isomerase: mtnA (PSJM300_11425).
- 1,2-Dihydroxy-5-(methylthio)pent-1-en-3-one <=> 4-Methylthio-2-oxobutanoic acid. 1,2-Dihydroxy-5-(methylthio)pent-1-en-3-one + Oxygen <=> 4-Methylthio-2-oxobutanoic acid + Formate (R07364, EC 1.13.11.54). Catalysed by 1,2-dihydroxy-3-keto-5-methylthiopentene dioxygenase: PSJM300_11325.
- 4-Methylthio-2-oxobutanoic acid <=> L-Methionine. 4-Methylthio-2-oxobutanoic acid + L-Glutamate <=> L-Methionine + 2-Oxoglutarate (R07396, EC 2.6.1.57). Catalysed by aromatic-amino-acid transaminase: PSJM300_07900.
- Cobyrinate <=> Cob(II)yrinate a,c diamide. Cobyrinate + 2 L-Glutamine + 2 ATP + 2 H2O <=> Cob(II)yrinate a,c diamide + 2 L-Glutamate + 2 ADP + 2 Orthophosphate (R05815, EC 6.3.5.11). Catalysed by cobyrinic acid a,c-diamide synthase: PSJM300_09260.
- trans-Anhydromevalonate 5-phosphate <=> Isopentenyl phosphate. trans-Anhydromevalonate 5-phosphate <=> Isopentenyl phosphate + CO2 (R12895, EC 4.1.1.126). Catalysed by flavin prenyltransferase: PSJM300_15760.
- Phosphoenolpyruvate <=> Pyruvate. ATP + Pyruvate <=> ADP + Phosphoenolpyruvate (R00200, EC 2.7.1.40). Catalysed by pyruvate kinase: PSJM300_04375, PSJM300_14450.
- Chorismate <=> Isochorismate (R01717, EC 5.4.4.2). Catalysed by isochorismate synthase: PSJM300_09875.
- 1,4-Dihydroxy-2-naphthoyl-CoA <=> 1,4-Dihydroxy-2-naphthoate. 1,4-Dihydroxy-2-naphthoyl-CoA + H2O <=> 1,4-Dihydroxy-2-naphthoate + CoA (R07262, EC 3.1.2.28). Catalysed by 1,4-dihydroxy-2-naphthoyl-CoA hydrolase: PSJM300_11640.
- L-Lysine <=> D-Lysine (R00460, EC 5.1.1.10). Catalysed by amino-acid racemase: PSJM300_16040.
- L-2-Aminoadipate <=> 2-Oxoadipate. L-2-Aminoadipate + 2-Oxoglutarate <=> 2-Oxoadipate + L-Glutamate (R01939, EC 2.6.1.39). Catalysed by 2-aminoadipate transaminase: PSJM300_11380.
- Hydrogenobyrinate <=> Hydrogenobyrinate a,c diamide. Hydrogenobyrinate + 2 L-Glutamine + 2 ATP + 2 H2O <=> Hydrogenobyrinate a,c diamide + 2 Orthophosphate + 2 L-Glutamate + 2 ADP (R05224, EC 6.3.5.9). Catalysed by cobyrinic acid a,c-diamide synthase: PSJM300_09260.
- Hydrogenobyrinate a,c diamide <=> Cob(II)yrinate a,c diamide. Hydrogenobyrinate a,c diamide + Cobalt ion + ATP + H2O <=> Cob(II)yrinate a,c diamide + Orthophosphate + ADP + H+ (R05227, EC 6.6.1.2). Catalysed by cobaltochelatase CobN: cobN (PSJM300_09230), PSJM300_19025.
- 2-Phosphoglycolate <=> Glycolate. 2-Phosphoglycolate + H2O <=> Glycolate + Orthophosphate (R01334, EC 3.1.3.18). Catalysed by phosphoglycolate phosphatase: PSJM300_00375, PSJM300_03360, PSJM300_12705.
- Glycolate + Oxygen <=> Glyoxylate + Hydrogen peroxide (R00475, EC 1.1.3.15). Catalysed by glycolate dehydrogenase FAD-linked subunit: PSJM300_17495; glycolate dehydrogenase FAD-binding subunit: glcE (PSJM300_17490); glycolate dehydrogenase iron-sulfur subunit: glcF (PSJM300_17485).
- Glyoxylate + L-Glutamate <=> 2-Oxoglutarate + Glycine. Glycine + 2-Oxoglutarate <=> Glyoxylate + L-Glutamate (R00372, EC 2.6.1.-). Catalysed by 2-aminoadipate transaminase: PSJM300_11380.
- Glyoxylate <=> Glycine. L-Alanine + Glyoxylate <=> Pyruvate + Glycine (R00369, EC 2.6.1.-). Catalysed by 2-aminoadipate transaminase: PSJM300_11380.
- Uridine <=> alpha-D-Ribose 1-phosphate. Uridine + Orthophosphate <=> Uracil + alpha-D-Ribose 1-phosphate (R01876, EC 2.4.2.2). Catalysed by purine/pyrimidine-nucleoside phosphorylase: PSJM300_13420.
- 1,4-Dihydroxy-2-naphthoate + all-trans-Polyprenyl diphosphate <=> Demethylmenaquinol. all-trans-Polyprenyl diphosphate + 1,4-Dihydroxy-2-naphthoate <=> Demethylmenaquinol + Diphosphate + CO2 (R10757, EC 2.5.1.74). Catalysed by 1,4-dihydroxy-2-naphthoate polyprenyltransferase: PSJM300_05640.
- Demethylmenaquinol <=> Menaquinol. Demethylmenaquinol + S-Adenosyl-L-methionine <=> Menaquinol + S-Adenosyl-L-homocysteine (R09736, EC 2.1.1.163). Catalysed by demethylmenaquinone methyltransferase / 2-methoxy-6-polyprenyl-1,4-benzoquinol methylase: ubiE.
- UDP-glucose <=> UDP-glucuronate. UDP-glucose + H2O + 2 NAD+ <=> UDP-glucuronate + 2 NADH + 2 H+ (R00286, EC 1.1.1.22). Catalysed by UDPglucose 6-dehydrogenase: PSJM300_05375.
- D-Xylulose <=> D-Xylulose 5-phosphate. ATP + D-Xylulose <=> ADP + D-Xylulose 5-phosphate (R01639, EC 2.7.1.17). Catalysed by xylulokinase: PSJM300_09380.
- 5-Carboxy-2-pentenoyl-CoA <=> (3S)-3-Hydroxyadipyl-CoA. 5-Carboxy-2-pentenoyl-CoA + H2O <=> (3S)-3-Hydroxyadipyl-CoA (R06942, EC 4.2.1.17). Catalysed by 3-hydroxyacyl-CoA dehydrogenase / enoyl-CoA hydratase / 3-hydroxybutyryl-CoA epimerase / enoyl-CoA isomerase: fadB.
- (3S)-3-Hydroxyadipyl-CoA <=> 3-Oxoadipyl-CoA. (3S)-3-Hydroxyadipyl-CoA + NAD+ <=> 3-Oxoadipyl-CoA + NADH + H+ (R06941, EC 1.1.1.35). Catalysed by 3-hydroxyacyl-CoA dehydrogenase / enoyl-CoA hydratase / 3-hydroxybutyryl-CoA epimerase / enoyl-CoA isomerase: fadB.
- 3-Oxoadipyl-CoA <=> Succinyl-CoA. Succinyl-CoA + Acetyl-CoA <=> CoA + 3-Oxoadipyl-CoA (R00829, EC 2.3.1.16). Catalysed by acetyl-CoA acyltransferase: PSJM300_06545, fadA.
- Coproporphyrin III <=> Fe-coproporphyrin III. Fe-coproporphyrin III + 2 H+ <=> Coproporphyrin III + Fe2+ (R11329, EC 4.99.1.9). Catalysed by protoporphyrin/coproporphyrin ferrochelatase: hemH.
- Oxaloacetate <=> L-Aspartate. L-Aspartate + 2-Oxoglutarate <=> Oxaloacetate + L-Glutamate (R00355, EC 2.6.1.1). Catalysed by aspartate aminotransferase: PSJM300_16240.
- Pyruvate <=> L-Alanine. L-Alanine + 2-Oxoglutarate <=> Pyruvate + L-Glutamate (R00258, EC 2.6.1.2). Catalysed by alanine-synthesizing transaminase: PSJM300_06085.
- Glycine <=> 5-Aminolevulinate. Succinyl-CoA + Glycine <=> 5-Aminolevulinate + CoA + CO2 (R00830, EC 2.3.1.37). Catalysed by 5-aminolevulinate synthase: PSJM300_10750.
- N-Acetyl-L-citrulline <=> L-Citrulline. N-Acetyl-L-citrulline + H2O <=> Acetate + L-Citrulline (R09107, EC 3.5.1.16). Catalysed by acetylornithine deacetylase: PSJM300_18485.
- Anthraniloyl-CoA <=> 2-Methylquinolin-4-ol. Anthraniloyl-CoA + 2 Malonyl-CoA <=> 2-Methylquinolin-4-ol + 3 CO2 + 3 CoA (R12049, EC 2.3.1.-). Catalysed by acyl carrier protein: PSJM300_02840, PSJM300_02845, PSJM300_08845, acpP (PSJM300_12745), PSJM300_13380, PSJM300_17920.
- Indoleglycerol phosphate <=> Indole. Indoleglycerol phosphate <=> Indole + D-Glyceraldehyde 3-phosphate (R02340, EC 4.2.1.20). Catalysed by tryptophan synthase alpha chain: trpA; tryptophan synthase beta chain: PSJM300_18990.
- L-2-Amino-6-oxoheptanedioate <=> meso-2,6-Diaminoheptanedioate. meso-2,6-Diaminoheptanedioate + NADP+ + H2O <=> L-2-Amino-6-oxoheptanedioate + Ammonia + NADPH + H+ (R02755, EC 1.4.1.16). Catalysed by diaminopimelate dehydrogenase: PSJM300_13000.
- Acetate <=> Acetyl-CoA. ATP + Acetate + CoA <=> AMP + Diphosphate + Acetyl-CoA (R00235, EC 6.2.1.1). Catalysed by acetyl-CoA synthetase: PSJM300_06680.

This pathway is Metabolic pathways - Stutzerimonas stutzeri DSM 10701.
KEGG pathway psj01100
